Chondroitin sulfate degradation in Homo sapiens
Subsystem of Homo sapiens (RyanYip-Kat/scCompass), a genome-scale metabolic model of Homo sapiens. It holds 44 reactions and 10 genes.

- Cspg a e + H2O -> Ser Gly FSLASH Ala X Gly l + Cs a l in the lysosome. Chondroitin sulfate A proteoglycan protease, lysosome (endosome), no gene assigned.
- Cs a l + 2 H2O -> N-Acetyl-D-galactosamine + Cs a deg2 l + H+ + Sulfate in the lysosome. Beta-N-acetylhexosaminidase A, lysosomal, encoded by (HEXA and HEXB) or HEXA.
- Cs a deg2 l + H2O -> Cs a deg3 l + D-Glucuronate in the lysosome. Beta-glucuronidase, lysosomal, encoded by GUSB.
- Cs a deg3 l + H2O <-> Cs a deg4 l + H+ + Sulfate in the lysosome. N-acetylgalactosamine-4-sulfatase, lysosomal, encoded by ARSB or ARSB.
- Cs a deg4 l + H2O -> N-Acetyl-D-galactosamine + Cs a deg5 l in the lysosome. Beta-N-acetylhexosaminidase, lysosomal, encoded by HEXA or (HEXA and HEXB) or HEXB.
- Cs a deg5 l + 4 H2O -> 2 D-Galactose + D-Glucuronate + H+ + Sulfate + D-Xylose in the lysosome. Degradation of proteoglycan linkage region, lysosomal, no gene assigned.
- Cs a l + H2O <-> Cs a deg1 l + H+ + Sulfate in the lysosome. N-acetylgalactosamine-4-sulfatase, lysosomal, encoded by ARSB or ARSB.
- Cs a deg1 l + H2O -> N-Acetyl-D-galactosamine + Cs a deg2 l in the lysosome. Beta-N-acetylhexosaminidase, lysosomal, encoded by HEXA or (HEXA and HEXB) or HEXB.
- Cs b l + H2O <-> Cs b deg1 l + H+ + Sulfate in the lysosome. N-acetylgalactosamine-4-sulfatase, lysosomal, encoded by ARSB or ARSB.
- Cs b deg1 l + H2O -> N-Acetyl-D-galactosamine + Cs b deg2 l in the lysosome. Beta-N-acetylhexosaminidase, lysosomal, encoded by HEXB or (HEXA and HEXB) or HEXA.
- Cs b deg2 l + H2O -> Cs b deg3 l + H+ + Sulfate in the lysosome. Iduronate-2-sulfatase, lysosomal, encoded by IDS or IDS.
- Cs b deg3 l + H2O -> Cs a deg3 l + Idour c in the lysosome. Alpha-L-iduronidase, lysosomal, encoded by IDUA.
- Cs e l + H2O <-> Cs e deg1 l + H+ + Sulfate in the lysosome. N-acetylgalactosamine-4-sulfatase, lysosomal, encoded by ARSB or ARSB.
- Cs e deg1 l + H2O <-> Cs e deg2 l + H+ + Sulfate in the lysosome. N-acetylgalactosamine-6-sulfatase, lysosomal, encoded by GALNS and CTSA and GLB1 and NEU1.
- Cs e deg2 l + H2O -> N-Acetyl-D-galactosamine + Cs e deg3 l in the lysosome. Beta-N-acetylhexosaminidase, lysosomal, encoded by HEXB or (HEXA and HEXB) or HEXA.
- Cs e deg3 l + H2O -> Cs e deg4 l + D-Glucuronate in the lysosome. Beta-glucuronidase, lysosomal, encoded by GUSB.
- Cs e deg4 l + 3 H2O -> N-Acetyl-D-galactosamine + Cs e deg7 l + 2 H+ + 2 Sulfate in the lysosome. Beta-N-acetylhexosaminidase A, lysosomal, encoded by (HEXA and HEXB) or HEXA.
- Cs e deg7 l + 5 H2O -> 2 D-Galactose + D-Glucuronate + 2 H+ + 2 Sulfate + D-Xylose in the lysosome. Degradation of proteoglycan linkage region, lysosomal, no gene assigned.
- Cs e deg4 l + H2O <-> Cs e deg5 l + H+ + Sulfate in the lysosome. N-acetylgalactosamine-4-sulfatase, lysosomal, encoded by ARSB or ARSB.
- Cs e deg5 l + H2O <-> Cs e deg6 l + H+ + Sulfate in the lysosome. N-acetylgalactosamine-6-sulfatase, lysosomal, encoded by GALNS and CTSA and GLB1 and NEU1.
- Cs e deg6 l + H2O -> N-Acetyl-D-galactosamine + Cs e deg7 l in the lysosome. Beta-N-acetylhexosaminidase, lysosomal, encoded by HEXA or (HEXA and HEXB) or HEXB.
- Cs c l + H2O <-> Cs c deg1 l + H+ + Sulfate in the lysosome. N-acetylgalactosamine-6-sulfatase, lysosomal, encoded by GALNS and CTSA and GLB1 and NEU1.
- Cs c deg1 l + H2O -> N-Acetyl-D-galactosamine + Cs c deg2 l in the lysosome. Beta-N-acetylhexosaminidase, lysosomal, encoded by HEXB or (HEXA and HEXB) or HEXA.
- Cs c deg2 l + H2O -> Cs c deg3 l + D-Glucuronate in the lysosome. Beta-glucuronidase, lysosomal, encoded by GUSB.
- Cs c deg3 l + 2 H2O -> N-Acetyl-D-galactosamine + Cs c deg5 l + H+ + Sulfate in the lysosome. Beta-N-acetylhexosaminidase A, lysosomal, encoded by (HEXA and HEXB) or HEXA.
- Cs c deg5 l + 4 H2O -> 2 D-Galactose + D-Glucuronate + H+ + Sulfate + D-Xylose in the lysosome. Degradation of proteoglycan linkage region, lysosomal, no gene assigned.
- Cs c deg3 l + H2O <-> Cs c deg4 l + H+ + Sulfate in the lysosome. N-acetylgalactosamine-6-sulfatase, lysosomal, encoded by GALNS and CTSA and GLB1 and NEU1.
- Cs c deg4 l + H2O -> N-Acetyl-D-galactosamine + Cs c deg5 l in the lysosome. Beta-N-acetylhexosaminidase, lysosomal, encoded by HEXB or (HEXA and HEXB) or HEXA.
- Cs d l + H2O <-> Cs d deg1 l + H+ + Sulfate in the lysosome. N-acetylgalactosamine-6-sulfatase, lysosomal, encoded by GALNS and CTSA and GLB1 and NEU1.
- Cs d deg1 l + H2O -> N-Acetyl-D-galactosamine + Cs d deg2 l in the lysosome. Beta-N-acetylhexosaminidase, lysosomal, encoded by HEXB or (HEXA and HEXB) or HEXA.
- Cs d deg2 l + H2O -> Cs d deg3 l + H+ + Sulfate in the lysosome. Glucuronate-2-sulfatase, lysosomal, no gene assigned.
- Cs d deg3 l + H2O -> Cs d deg4 l + D-Glucuronate in the lysosome. Beta-glucuronidase, lysosomal, encoded by GUSB.
- Cs d deg4 l + 2 H2O -> N-Acetyl-D-galactosamine + Cs d deg6 l + H+ + Sulfate in the lysosome. Beta-N-acetylhexosaminidase A, lysosomal, encoded by (HEXA and HEXB) or HEXA.
- Cs d deg6 l + H2O -> Cs c deg5 l + H+ + Sulfate in the lysosome. Glucuronate-2-sulfatase, lysosomal, no gene assigned.
- Cs d deg4 l + H2O <-> Cs d deg5 l + H+ + Sulfate in the lysosome. N-acetylgalactosamine-6-sulfatase, lysosomal, encoded by GALNS and CTSA and GLB1 and NEU1.
- Cs d deg5 l + H2O -> N-Acetyl-D-galactosamine + Cs d deg6 l in the lysosome. Beta-N-acetylhexosaminidase, lysosomal, encoded by HEXB or (HEXA and HEXB) or HEXA.
- Cspg b e + H2O -> Ser Gly FSLASH Ala X Gly l + Cs b l in the lysosome. Chondroitin sulfate B proteoglycan protease, lysosome (endosome), no gene assigned.
- Cs b l + 2 H2O -> N-Acetyl-D-galactosamine + Cs b deg2 l + H+ + Sulfate in the lysosome. Beta-N-acetylhexosaminidase A, lysosomal, encoded by (HEXA and HEXB) or HEXA.
- Cspg c e + H2O -> Ser Gly FSLASH Ala X Gly l + Cs c l in the lysosome. Chondroitin sulfate C proteoglycan protease, lysosome (endosome), no gene assigned.
- Cs c l + 2 H2O -> N-Acetyl-D-galactosamine + Cs c deg2 l + H+ + Sulfate in the lysosome. Beta-N-acetylhexosaminidase A, lysosomal, encoded by (HEXA and HEXB) or HEXA.
- Cspg d e + H2O -> Ser Gly FSLASH Ala X Gly l + Cs d l in the lysosome. Chondroitin sulfate D proteoglycan protease, lysosome (endosome), no gene assigned.
- Cs d l + 2 H2O -> N-Acetyl-D-galactosamine + Cs d deg2 l + H+ + Sulfate in the lysosome. Beta-N-acetylhexosaminidase A, lysosomal, encoded by (HEXA and HEXB) or HEXA.
- Cspg e e + H2O -> Ser Gly FSLASH Ala X Gly l + Cs e l in the lysosome. Chondroitin sulfate E proteoglycan protease, lysosome (endosome), no gene assigned.
- Cs e l + 3 H2O -> N-Acetyl-D-galactosamine + Cs e deg3 l + 2 H+ + 2 Sulfate in the lysosome. Beta-N-acetylhexosaminidase A, lysosomal, encoded by (HEXA and HEXB) or HEXA.

Genes: GUSB, IDUA, HEXA, HEXB, IDS, ARSB, GALNS, CTSA, GLB1, NEU1